SRR9220252.asm1 (Gibbons-Lab/2021_microbiome_course_data): Galactose metabolism
Organism: an organism or community that the file does not name
3 reactions and 2 genes.
The model file names no subsystems; reactions are grouped by the subsystem or pathway that their identifiers have in BiGG, VMH, KEGG or MetaCyc, so a group may be only a fragment of its pathway.

reaction | equation | compartment | EC | gene rule | PMID
GAL6PI: Galactose-6-phosphate isomerase | D-Galactose 6-phosphate ⇌ D-Tagatose 6-phosphate | cytosol | - | - | -
GALT: Galactose 1 phosphate uridylyltransferase | Alpha-D-Galactose 1-phosphate + H+ + UTP ⇌ Diphosphate + UDPgalactose | cytosol | 2.7.7.10, 2.7.7.64 | k141_14_41 | -
RAFGH: Raffinose galactohydrolase | H2O + Raffinose → D-Galactose + Sucrose | cytosol | 3.2.1.22 | k141_32_45 | -